One subsystem of eciSM966_batch (ecModels, model), a genome-scale metabolic model of an organism that the file does not name: 60 reactions and 14 genes.

1. 4-Hydroxyphenylacetaldehyde:NAD+ oxidoreductase, EC 1.2.1.5, 1.2.1.29, 1.2.1.53
   4-hydroxyphenylacetaldehyde + H2O + NAD => 4-hydroxyphenylacetate + H+ + NADH  (cytoplasm)
   Genes: ALD2 or ALD4 or ALD5 or ALD6 or aldA

2. 4-Hydroxyphenylacetaldehyde:NAD+ oxidoreductase (reversible), EC 1.2.1.5, 1.2.1.29, 1.2.1.53
   4-hydroxyphenylacetate + H+ + NADH => 4-hydroxyphenylacetaldehyde + H2O + NAD  (cytoplasm)
   Genes: ALD2 or ALD4 or ALD5 or ALD6 or aldA

3. 4-Hydroxyphenylacetaldehyde:NADP+ oxidoreductase, EC 1.2.1.5
   4-hydroxyphenylacetaldehyde + H2O + NADP(+) => 4-hydroxyphenylacetate + H+ + NADPH  (cytoplasm)
   Genes: ALD2 or ALD4 or ALD5 or ALD6 or aldA

4. 4-Hydroxyphenylacetaldehyde:NADP+ oxidoreductase (reversible), EC 1.2.1.5
   4-hydroxyphenylacetate + H+ + NADPH => 4-hydroxyphenylacetaldehyde + H2O + NADP(+)  (cytoplasm)
   Genes: ALD2 or ALD4 or ALD5 or ALD6 or aldA

5. 3,4-Dihydroxyphenylacetaldehyde:NADP+ oxidoreductase, EC 1.2.1.5
   3,4-dihydroxyphenylacetaldehyde + H2O + NADP(+) => 3,4-dihydroxyphenylacetate + H+ + NADPH  (cytoplasm)
   Genes: ALD2 or ALD4 or ALD5 or ALD6 or aldA

6. 3,4-Dihydroxyphenylacetaldehyde:NAD+ oxidoreductase (reversible), EC 1.2.1.5, 1.2.1.29
   3,4-dihydroxyphenylacetate + H+ + NADH => 3,4-dihydroxyphenylacetaldehyde + H2O + NAD  (cytoplasm)
   Genes: ALD2 or ALD4 or ALD5 or ALD6 or aldA

7. 3,4-Dihydroxyphenylacetaldehyde:NAD+ oxidoreductase, EC 1.2.1.5, 1.2.1.29
   3,4-dihydroxyphenylacetaldehyde + H2O + NAD => 3,4-dihydroxyphenylacetate + H+ + NADH  (cytoplasm)
   Genes: ALD2 or ALD4 or ALD5 or ALD6 or aldA

8. 3,4-Dihydroxyphenylacetaldehyde:NADP+ oxidoreductase (reversible), EC 1.2.1.5
   3,4-dihydroxyphenylacetate + H+ + NADPH => 3,4-dihydroxyphenylacetaldehyde + H2O + NADP(+)  (cytoplasm)
   Genes: ALD2 or ALD4 or ALD5 or ALD6 or aldA

9. 3,4-Dihydroxymandelaldehyde:NADP+ oxidoreductase, EC 1.2.1.5
   3,4-dihydroxymandelaldehyde + H2O + NADP(+) => 3,4-dihydroxymandelate + H+ + NADPH  (cytoplasm)
   Genes: ALD2 or ALD4 or ALD5 or ALD6 or aldA

10. 3,4-Dihydroxymandelaldehyde:NAD+ oxidoreductase (reversible), EC 1.2.1.5
   3,4-dihydroxymandelate + H+ + NADH => 3,4-dihydroxymandelaldehyde + H2O + NAD  (cytoplasm)
   Genes: ALD2 or ALD4 or ALD5 or ALD6 or aldA

11. 3,4-Dihydroxymandelaldehyde:NAD+ oxidoreductase, EC 1.2.1.5
   3,4-dihydroxymandelaldehyde + H2O + NAD => 3,4-dihydroxymandelate + H+ + NADH  (cytoplasm)
   Genes: ALD2 or ALD4 or ALD5 or ALD6 or aldA

12. 3,4-Dihydroxymandelaldehyde:NADP+ oxidoreductase (reversible), EC 1.2.1.5
   3,4-dihydroxymandelate + H+ + NADPH => 3,4-dihydroxymandelaldehyde + H2O + NADP(+)  (cytoplasm)
   Genes: ALD2 or ALD4 or ALD5 or ALD6 or aldA

13. 3-Methoxy-4-hydroxyphenylacetaldehyde:NADP+ oxidoreductase, EC 1.2.1.5
   3-methoxy-4-hydroxyphenylacetaldehyde + H2O + NADP(+) => H+ + homovanillate + NADPH  (cytoplasm)
   Genes: ALD2 or ALD4 or ALD5 or ALD6 or aldA

14. 3-Methoxy-4-hydroxyphenylacetaldehyde:NAD+ oxidoreductase (reversible), EC 1.2.1.5
   H+ + homovanillate + NADH => 3-methoxy-4-hydroxyphenylacetaldehyde + H2O + NAD  (cytoplasm)
   Genes: ALD2 or ALD4 or ALD5 or ALD6 or aldA

15. 3-Methoxy-4-hydroxyphenylacetaldehyde:NAD+ oxidoreductase, EC 1.2.1.5
   3-methoxy-4-hydroxyphenylacetaldehyde + H2O + NAD => H+ + homovanillate + NADH  (cytoplasm)
   Genes: ALD2 or ALD4 or ALD5 or ALD6 or aldA

16. 3-Methoxy-4-hydroxyphenylacetaldehyde:NADP+ oxidoreductase (reversible), EC 1.2.1.5
   H+ + homovanillate + NADPH => 3-methoxy-4-hydroxyphenylacetaldehyde + H2O + NADP(+)  (cytoplasm)
   Genes: ALD2 or ALD4 or ALD5 or ALD6 or aldA

17. 3-Methoxy-4-hydroxyphenylglycolaldehyde:NADP+ oxidoreductase, EC 1.2.1.5
   3-methoxy-4-hydroxyphenylglycolaldehyde + H2O + NADP(+) => 3-methoxy-4-hydroxymandelate + H+ + NADPH  (cytoplasm)
   Genes: ALD2 or ALD4 or ALD5 or ALD6 or aldA

18. 3-Methoxy-4-hydroxyphenylglycolaldehyde:NAD+ oxidoreductase (reversible), EC 1.2.1.5
   3-methoxy-4-hydroxymandelate + H+ + NADH => 3-methoxy-4-hydroxyphenylglycolaldehyde + H2O + NAD  (cytoplasm)
   Genes: ALD2 or ALD4 or ALD5 or ALD6 or aldA

19. 3-Methoxy-4-hydroxyphenylglycolaldehyde:NAD+ oxidoreductase, EC 1.2.1.5
   3-methoxy-4-hydroxyphenylglycolaldehyde + H2O + NAD => 3-methoxy-4-hydroxymandelate + H+ + NADH  (cytoplasm)
   Genes: ALD2 or ALD4 or ALD5 or ALD6 or aldA

20. 3-Methoxy-4-hydroxyphenylglycolaldehyde:NADP+ oxidoreductase (reversible), EC 1.2.1.5
   3-methoxy-4-hydroxymandelate + H+ + NADPH => 3-methoxy-4-hydroxyphenylglycolaldehyde + H2O + NADP(+)  (cytoplasm)
   Genes: ALD2 or ALD4 or ALD5 or ALD6 or aldA

21. 3,4-dihydroxyphenylethyleneglycol:NAD+ oxidoreductase (reversible) (arm)
   3,4-dihydroxymandelaldehyde + H+ + NADH => pmet_r_0785_REV  (cytoplasm)
   Genes: ADH1 or ADH2 or ADH3 or ADH4 or ADH4a or SFA1 or adh

22. 3,4-dihydroxyphenylethyleneglycol:NAD+ oxidoreductase (reversible) (No1)
   8.0515e-06 prot_W0TBC6 + pmet_r_0785_REV => 3,4-dihydroxyphenylethyleneglycol + NAD  (cytoplasm)
   Genes: ADH1

23. 3,4-dihydroxyphenylethyleneglycol:NAD+ oxidoreductase (arm)
   3,4-dihydroxyphenylethyleneglycol + NAD => pmet_r_0785  (cytoplasm)
   Genes: ADH1 or ADH2 or ADH3 or ADH4 or ADH4a or SFA1 or adh

24. 3,4-dihydroxyphenylethyleneglycol:NAD+ oxidoreductase (No1)
   9.8155e-07 prot_W0TBC6 + pmet_r_0785 => 3,4-dihydroxymandelaldehyde + H+ + NADH  (cytoplasm)
   Genes: ADH1

25. 3,4-dihydroxyphenylethyleneglycol:NAD+ oxidoreductase (No2)
   9.8155e-07 prot_W0TDP8 + pmet_r_0785 => 3,4-dihydroxymandelaldehyde + H+ + NADH  (cytoplasm)
   Genes: ADH2

26. 3,4-dihydroxyphenylethyleneglycol:NAD+ oxidoreductase (No3)
   9.8155e-07 prot_W0TG45 + pmet_r_0785 => 3,4-dihydroxymandelaldehyde + H+ + NADH  (cytoplasm)
   Genes: ADH3

27. 3,4-dihydroxyphenylethyleneglycol:NAD+ oxidoreductase (No4)
   9.8155e-07 prot_W0T723 + pmet_r_0785 => 3,4-dihydroxymandelaldehyde + H+ + NADH  (cytoplasm)
   Genes: ADH4

28. 3,4-dihydroxyphenylethyleneglycol:NAD+ oxidoreductase (No5)
   9.8155e-07 prot_W0T5Y2 + pmet_r_0785 => 3,4-dihydroxymandelaldehyde + H+ + NADH  (cytoplasm)
   Genes: ADH4a

29. 3,4-dihydroxyphenylethyleneglycol:NAD+ oxidoreductase (No6)
   3.1458e-06 prot_W0TFU0 + pmet_r_0785 => 3,4-dihydroxymandelaldehyde + H+ + NADH  (cytoplasm)
   Genes: SFA1

30. 3,4-dihydroxyphenylethyleneglycol:NAD+ oxidoreductase (No7)
   9.8155e-07 prot_W0TC93 + pmet_r_0785 => 3,4-dihydroxymandelaldehyde + H+ + NADH  (cytoplasm)
   Genes: adh

31. 3,4-dihydroxyphenylethyleneglycol:NAD+ oxidoreductase (reversible) (No2)
   8.0515e-06 prot_W0TDP8 + pmet_r_0785_REV => 3,4-dihydroxyphenylethyleneglycol + NAD  (cytoplasm)
   Genes: ADH2

32. 3,4-dihydroxyphenylethyleneglycol:NAD+ oxidoreductase (reversible) (No3)
   8.0515e-06 prot_W0TG45 + pmet_r_0785_REV => 3,4-dihydroxyphenylethyleneglycol + NAD  (cytoplasm)
   Genes: ADH3

33. 3,4-dihydroxyphenylethyleneglycol:NAD+ oxidoreductase (reversible) (No4)
   8.0515e-06 prot_W0T723 + pmet_r_0785_REV => 3,4-dihydroxyphenylethyleneglycol + NAD  (cytoplasm)
   Genes: ADH4

34. 3,4-dihydroxyphenylethyleneglycol:NAD+ oxidoreductase (reversible) (No5)
   3.1281e-05 prot_W0T5Y2 + pmet_r_0785_REV => 3,4-dihydroxyphenylethyleneglycol + NAD  (cytoplasm)
   Genes: ADH4a

35. 3,4-dihydroxyphenylethyleneglycol:NAD+ oxidoreductase (reversible) (No6)
   8.0515e-06 prot_W0TFU0 + pmet_r_0785_REV => 3,4-dihydroxyphenylethyleneglycol + NAD  (cytoplasm)
   Genes: SFA1

36. 3,4-dihydroxyphenylethyleneglycol:NAD+ oxidoreductase (reversible) (No7)
   8.0515e-06 prot_W0TC93 + pmet_r_0785_REV => 3,4-dihydroxyphenylethyleneglycol + NAD  (cytoplasm)
   Genes: adh

37. 4-Hydroxyphenylacetaldehyde:NAD+ oxidoreductase, EC 1.2.1.5, 1.2.1.29, 1.2.1.53
   4-hydroxyphenylacetaldehyde + H2O + NAD => 4-hydroxyphenylacetate + H+ + NADH  (mitochondrion)
   Genes: ALD2 or ALD4 or ALD5 or ALD6 or aldA

38. 4-Hydroxyphenylacetaldehyde:NAD+ oxidoreductase (reversible), EC 1.2.1.5, 1.2.1.29, 1.2.1.53
   4-hydroxyphenylacetate + H+ + NADH => 4-hydroxyphenylacetaldehyde + H2O + NAD  (mitochondrion)
   Genes: ALD2 or ALD4 or ALD5 or ALD6 or aldA

39. 4-Hydroxyphenylacetaldehyde:NADP+ oxidoreductase, EC 1.2.1.5
   4-hydroxyphenylacetaldehyde + H2O + NADP(+) => 4-hydroxyphenylacetate + H+ + NADPH  (mitochondrion)
   Genes: ALD2 or ALD4 or ALD5 or ALD6 or aldA

40. 4-Hydroxyphenylacetaldehyde:NADP+ oxidoreductase (reversible), EC 1.2.1.5
   4-hydroxyphenylacetate + H+ + NADPH => 4-hydroxyphenylacetaldehyde + H2O + NADP(+)  (mitochondrion)
   Genes: ALD2 or ALD4 or ALD5 or ALD6 or aldA

41. 3,4-Dihydroxyphenylacetaldehyde:NADP+ oxidoreductase, EC 1.2.1.5
   3,4-dihydroxyphenylacetaldehyde + H2O + NADP(+) => 3,4-dihydroxyphenylacetate + H+ + NADPH  (mitochondrion)
   Genes: ALD2 or ALD4 or ALD5 or ALD6 or aldA

42. 3,4-Dihydroxyphenylacetaldehyde:NAD+ oxidoreductase (reversible), EC 1.2.1.5, 1.2.1.29
   3,4-dihydroxyphenylacetate + H+ + NADH => 3,4-dihydroxyphenylacetaldehyde + H2O + NAD  (mitochondrion)
   Genes: ALD2 or ALD4 or ALD5 or ALD6 or aldA

43. 3,4-Dihydroxyphenylacetaldehyde:NAD+ oxidoreductase, EC 1.2.1.5, 1.2.1.29
   3,4-dihydroxyphenylacetaldehyde + H2O + NAD => 3,4-dihydroxyphenylacetate + H+ + NADH  (mitochondrion)
   Genes: ALD2 or ALD4 or ALD5 or ALD6 or aldA

44. 3,4-Dihydroxyphenylacetaldehyde:NADP+ oxidoreductase (reversible), EC 1.2.1.5
   3,4-dihydroxyphenylacetate + H+ + NADPH => 3,4-dihydroxyphenylacetaldehyde + H2O + NADP(+)  (mitochondrion)
   Genes: ALD2 or ALD4 or ALD5 or ALD6 or aldA

45. 3,4-Dihydroxymandelaldehyde:NADP+ oxidoreductase, EC 1.2.1.5
   3,4-dihydroxymandelaldehyde + H2O + NADP(+) => 3,4-dihydroxymandelate + H+ + NADPH  (mitochondrion)
   Genes: ALD2 or ALD4 or ALD5 or ALD6 or aldA

46. 3,4-Dihydroxymandelaldehyde:NAD+ oxidoreductase (reversible), EC 1.2.1.5
   3,4-dihydroxymandelate + H+ + NADH => 3,4-dihydroxymandelaldehyde + H2O + NAD  (mitochondrion)
   Genes: ALD2 or ALD4 or ALD5 or ALD6 or aldA

47. 3,4-Dihydroxymandelaldehyde:NAD+ oxidoreductase, EC 1.2.1.5
   3,4-dihydroxymandelaldehyde + H2O + NAD => 3,4-dihydroxymandelate + H+ + NADH  (mitochondrion)
   Genes: ALD2 or ALD4 or ALD5 or ALD6 or aldA

48. 3,4-Dihydroxymandelaldehyde:NADP+ oxidoreductase (reversible), EC 1.2.1.5
   3,4-dihydroxymandelate + H+ + NADPH => 3,4-dihydroxymandelaldehyde + H2O + NADP(+)  (mitochondrion)
   Genes: ALD2 or ALD4 or ALD5 or ALD6 or aldA

49. 3-Methoxy-4-hydroxyphenylacetaldehyde:NADP+ oxidoreductase, EC 1.2.1.5
   3-methoxy-4-hydroxyphenylacetaldehyde + H2O + NADP(+) => H+ + homovanillate + NADPH  (mitochondrion)
   Genes: ALD2 or ALD4 or ALD5 or ALD6 or aldA

50. 3-Methoxy-4-hydroxyphenylacetaldehyde:NAD+ oxidoreductase (reversible), EC 1.2.1.5
   H+ + homovanillate + NADH => 3-methoxy-4-hydroxyphenylacetaldehyde + H2O + NAD  (mitochondrion)
   Genes: ALD2 or ALD4 or ALD5 or ALD6 or aldA

51. 3-Methoxy-4-hydroxyphenylacetaldehyde:NAD+ oxidoreductase, EC 1.2.1.5
   3-methoxy-4-hydroxyphenylacetaldehyde + H2O + NAD => H+ + homovanillate + NADH  (mitochondrion)
   Genes: ALD2 or ALD4 or ALD5 or ALD6 or aldA

52. 3-Methoxy-4-hydroxyphenylacetaldehyde:NADP+ oxidoreductase (reversible), EC 1.2.1.5
   H+ + homovanillate + NADPH => 3-methoxy-4-hydroxyphenylacetaldehyde + H2O + NADP(+)  (mitochondrion)
   Genes: ALD2 or ALD4 or ALD5 or ALD6 or aldA

53. 3-Methoxy-4-hydroxyphenylglycolaldehyde:NADP+ oxidoreductase, EC 1.2.1.5
   3-methoxy-4-hydroxyphenylglycolaldehyde + H2O + NADP(+) => 3-methoxy-4-hydroxymandelate + H+ + NADPH  (mitochondrion)
   Genes: ALD2 or ALD4 or ALD5 or ALD6 or aldA

54. 3-Methoxy-4-hydroxyphenylglycolaldehyde:NAD+ oxidoreductase (reversible), EC 1.2.1.5
   3-methoxy-4-hydroxymandelate + H+ + NADH => 3-methoxy-4-hydroxyphenylglycolaldehyde + H2O + NAD  (mitochondrion)
   Genes: ALD2 or ALD4 or ALD5 or ALD6 or aldA

55. 3-Methoxy-4-hydroxyphenylglycolaldehyde:NAD+ oxidoreductase, EC 1.2.1.5
   3-methoxy-4-hydroxyphenylglycolaldehyde + H2O + NAD => 3-methoxy-4-hydroxymandelate + H+ + NADH  (mitochondrion)
   Genes: ALD2 or ALD4 or ALD5 or ALD6 or aldA

56. 3-Methoxy-4-hydroxyphenylglycolaldehyde:NADP+ oxidoreductase (reversible), EC 1.2.1.5
   3-methoxy-4-hydroxymandelate + H+ + NADPH => 3-methoxy-4-hydroxyphenylglycolaldehyde + H2O + NADP(+)  (mitochondrion)
   Genes: ALD2 or ALD4 or ALD5 or ALD6 or aldA

57. 4-Hydroxyphenylethanol:NAD+ oxidoreductase (reversible) (No1)
   4-hydroxyphenylacetaldehyde [mitochondrion] + H+ [mitochondrion] + NADH [mitochondrion] + 1.5347e-05 prot_W0T963 [cytoplasm] => 4-hydroxyphenylethanol [mitochondrion] + NAD [mitochondrion]
   Genes: KLMA_40148

58. 4-Hydroxyphenylethanol:NAD+ oxidoreductase (No1)
   4-hydroxyphenylethanol [mitochondrion] + NAD [mitochondrion] + 9.8155e-07 prot_W0T963 [cytoplasm] => 4-hydroxyphenylacetaldehyde [mitochondrion] + H+ [mitochondrion] + NADH [mitochondrion]
   Genes: KLMA_40148

59. 3-fumarylpyruvate fumarylhydrolase (No1)
   3-fumarylpyruvate [mitochondrion] + H2O [mitochondrion] + 1.0288e-10 prot_W0T8R8 [cytoplasm] => fumarate [mitochondrion] + H+ [mitochondrion] + pyruvate [mitochondrion]
   Genes: FMP41

60. 3-fumarylpyruvate fumarylhydrolase (reversible) (No1)
   fumarate [mitochondrion] + H+ [mitochondrion] + pyruvate [mitochondrion] + 1.0288e-10 prot_W0T8R8 [cytoplasm] => 3-fumarylpyruvate [mitochondrion] + H2O [mitochondrion]
   Genes: FMP41

Subsystem: Tyrosine metabolism